diacylglycerol biosynthesis (PUFA enrichment in oilseed) in an organism or community that the file does not name
Subsystem of L_lactis_310 (DriesClose/Validation-PaRMMoSaHN), a genome-scale metabolic model of an organism or community that the file does not name. It holds 4 reactions and 1 gene.

- CDPcholine + 1,2-Diacyl-sn-glycerol -> H+ + CMP + Lecithin in the cytosol. CDP-choline:1,2-diacyl-sn-glycerol cholinephosphotransferase (EC 2.7.8.2, 2.7.8.16), encoded by MAHDIM_10180.
- CDPcholine + 1-Alkyl-2-acetyl-sn-glycerol <-> H+ + CMP + 2-Acetyl-1-alkyl-sn-glycero-3-phosphocholine in the cytosol. CDP-choline:1-alkyl-2-acetylglycerol cholinephosphotransferase (EC 2.7.8.2, 2.7.8.16), encoded by MAHDIM_10180.
- CMP-2-trimethylaminoethylphosphonate + 1,2-Diacyl-sn-glycerol <-> H+ + CMP + Diacylglyceryl-2-trimethylaminoethylphosphonate in the cytosol. CMP-N-trimethyl-2-aminoethylphosphonate:1,2-diacylglycerol cholinephosphotransferase (EC 2.7.8.2, 2.7.8.16), encoded by MAHDIM_10180.
- CDPcholine + 1-Alkyl-2-acylglycerol <-> H+ + CMP + 1-Radyl-2-acyl-sn-glycero-3-phosphocholine in the cytosol. rxn07266 (EC 2.7.8.2, 2.7.8.16), encoded by MAHDIM_10180.